Fischerella-sp-NIES-3754 (paromita98/RECONSTRUCTION-OF-GENOME-SCALE-METABOLIC-MODEL): tetradecanoate biosynthesis (mitochondria)
Organism: an organism or community that the file does not name
54 reactions and 9 genes.

1. (3R)-3-Hydroxybutanoyl-[acyl-carrier-protein] hydro-lyase (rxn05329_c0), EC 4.2.1.59, 4.2.1.58, 4.2.1.60, 4.2.1.61
   (R)-3-Hydroxybutanoyl-[acyl-carrier protein] → H2O + But-2-enoyl-[acyl-carrier protein]  (cytosol)

2. 3-hydroxyacyl-[acyl-carrier-protein] dehydratase (n-C4:0) (rxn07981_c0), EC 4.2.1.59, 4.2.1.58, 4.2.1.60, 4.2.1.61
   (R)-3-Hydroxyacyl-[acyl-carrier protein] ⇌ H2O + But-2-enoyl-[acyl-carrier protein]  (cytosol)

3. (3R)-3-Hydroxybutanoyl-[acyl-carrier-protein] hydro-lyase (rxn05330_c0), EC 4.2.1.59, 4.2.1.58, 4.2.1.60, 4.2.1.61
   D-3-Hydroxyhexanoyl-[acp] ⇌ H2O + (2E)-Hexenoyl-[acp]  (cytosol)

4. Hexanoyl-[acyl-carrier protein]:oxoacyl- and enoyl-reducing and thioester-hydrolysing) (rxn05357_c0), EC 1.3.1.39, 1.3.1.10
   H+ + NADPH + (2E)-Hexenoyl-[acp] → NADP + Hexanoyl-ACP  (cytosol)
   Genes: NZ_AP017305_1_5526281_5525523

5. hexanoyl-[acyl-carrier protein]:malonyl-[acyl-carrier-protein] C-acyltransferase (decarboxylating) (rxn05350_c0), EC 2.3.1.179, 2.3.1.41
   H+ + Hexanoyl-ACP + Malonyl-acyl-carrierprotein- → CO2 + 3-oxooctanoyl-acp + ACP  (cytosol)
   Genes: NZ_AP017305_1_3548703_3549665 or NZ_AP017305_1_521563_522789

6. (3R)-3-Hydroxyoctanoyl-[acyl-carrier-protein]:NADP+ oxidoreductase (rxn05341_c0), EC 1.1.1.100
   NADP + (R)-3-Hydroxyoctanoyl-[acyl-carrier protein] ⇌ H+ + NADPH + 3-oxooctanoyl-acp  (cytosol)
   Genes: NZ_AP017305_1_1519689_1518958

7. (3R)-3-Hydroxypalmitoyl-[acyl-carrier-protein] hydro-lyase (rxn05332_c0), EC 4.2.1.59, 4.2.1.58, 4.2.1.60, 4.2.1.61
   R-3-hydroxypalmitoyl-acyl-carrierprotein- ⇌ H2O + (2E)-Hexadecenoyl-[acp]  (cytosol)

8. trans hexadecenoyl-[acp] reductase (NADPH, B-specific) (rxn08393_c0), EC 1.3.1.39, 1.3.1.10
   H+ + NADPH + (2E)-Hexadecenoyl-[acp] ⇌ NADP + Palmitoyl-ACP  (cytosol)
   Genes: NZ_AP017305_1_5526281_5525523

9. 3-oxoacyl-[acyl-carrier-protein] synthase (n-C18:0) (rxn08001_c0), EC 2.3.1.179, 2.3.1.41
   H+ + Malonyl-acyl-carrierprotein- + Palmitoyl-ACP → CO2 + ACP + 3-Oxooctadecanoyl-[acyl-carrier protein]  (cytosol)
   Genes: NZ_AP017305_1_521563_522789

10. 3-oxoacyl-[acyl-carrier-protein] reductase (n-C18:0) (rxn07992_c0), EC 1.1.1.100
   H+ + NADPH + 3-Oxooctadecanoyl-[acyl-carrier protein] ⇌ NADP + R-3-Hydroxyoctadecanoyl-acyl-carrierprotein-  (cytosol)
   Genes: NZ_AP017305_1_1519689_1518958

11. 3-hydroxyacyl-[acyl-carrier-protein] dehydratase (n-C18:0) (rxn07979_c0), EC 4.2.1.59, 4.2.1.58, 4.2.1.60, 4.2.1.61
   R-3-Hydroxyoctadecanoyl-acyl-carrierprotein- → H2O + trans-octadec-2-enoyl-[acyl-carrier protein]  (cytosol)

12. (3R)-3-Hydroxybutanoyl-[acyl-carrier-protein] hydro-lyase (rxn05334_c0), EC 4.2.1.59, 4.2.1.58, 4.2.1.60, 4.2.1.61
   (R)-3-Hydroxyoctanoyl-[acyl-carrier protein] → H2O + (2E)-Octenoyl-[acp]  (cytosol)

13. Octanoyl-[acyl-carrier protein]:malonyl-CoA C-acyltransferase(decarboxylating, oxoacyl- and enoyl-reducing and thioester-hydrolysing) (rxn05352_c0), EC 1.3.1.39, 1.3.1.10
   H+ + NADPH + (2E)-Octenoyl-[acp] → NADP + Octanoyl-ACP  (cytosol)
   Genes: NZ_AP017305_1_5526281_5525523

14. Octanoyl-[acyl-carrier protein]:malonyl-[acyl-carrier-protein] C-acyltransferase (decarboxylating) (rxn05343_c0), EC 2.3.1.179, 2.3.1.41
   H+ + Octanoyl-ACP + Malonyl-acyl-carrierprotein- → CO2 + 3-oxodecanoyl-acp + ACP  (cytosol)
   Genes: NZ_AP017305_1_3548703_3549665 or NZ_AP017305_1_521563_522789

15. (3R)-3-Hydroxydecanoyl-[acyl-carrier-protein]:NADP+ oxidoreductase (rxn05338_c0), EC 1.1.1.100
   H+ + NADPH + 3-oxodecanoyl-acp → NADP + (R)-3-Hydroxydecanoyl-[acyl-carrier protein]  (cytosol)
   Genes: NZ_AP017305_1_1519689_1518958

16. (3R)-3-Hydroxybutanoyl-[acyl-carrier-protein] hydro-lyase (rxn05333_c0), EC 4.2.1.59, 4.2.1.58, 4.2.1.60, 4.2.1.61
   (R)-3-Hydroxydecanoyl-[acyl-carrier protein] ⇌ H2O + (2E)-Decenoyl-[acp]  (cytosol)

17. fatty-acyl-ACP hydrolase (rxn08438_c0), EC 3.1.2.14
   H2O + Octanoyl-ACP → H+ + ACP + octanoate  (cytosol)

18. (3R)-3-Hydroxypalmitoyl-[acyl-carrier-protein] hydro-lyase (rxn05335_c0), EC 4.2.1.59, 4.2.1.58, 4.2.1.60, 4.2.1.61
   HMA ⇌ H2O + (2E)-Tetradecenoyl-[acp]  (cytosol)

19. (3R)-3-Hydroxypalmitoyl-[acyl-carrier-protein]:NADP+ oxidoreductase (rxn05336_c0), EC 1.1.1.100
   NADP + R-3-hydroxypalmitoyl-acyl-carrierprotein- ⇌ H+ + NADPH + 3-oxohexadecanoyl-acp  (cytosol)
   Genes: NZ_AP017305_1_1519689_1518958

20. (3R)-3-Hydroxyhexanoyl-[acyl-carrier-protein]:NADP+ oxidoreductase (rxn05337_c0), EC 1.1.1.100
   NADP + D-3-Hydroxyhexanoyl-[acp] ⇌ H+ + NADPH + 3-Oxohexanoyl-[acp]  (cytosol)
   Genes: NZ_AP017305_1_1519689_1518958

21. (3R)-3-Hydroxybutanoyl-[acyl-carrier protein]:NADP+ oxidoreductase (rxn05339_c0), EC 1.1.1.100
   NADP + (R)-3-Hydroxybutanoyl-[acyl-carrier protein] ⇌ H+ + NADPH + Acetoacetyl-ACP  (cytosol)
   Genes: NZ_AP017305_1_1519689_1518958

22. (3R)-3-Hydroxydodecanoyl-[acyl-carrier-protein]:NADP+ oxidoreductase (rxn05340_c0), EC 1.1.1.100
   NADP + D-3-Hydroxydodecanoyl-[acp] ⇌ H+ + NADPH + 3-oxododecanoyl-acp  (cytosol)
   Genes: NZ_AP017305_1_1519689_1518958

23. (3R)-3-Hydroxytetradecanoyl-[acyl-carrier-protein]:NADP+ oxidoreductase (rxn05342_c0), EC 1.1.1.100
   NADP + HMA ⇌ H+ + NADPH + 3-oxotetradecanoyl-acp  (cytosol)
   Genes: NZ_AP017305_1_1519689_1518958

24. Tetradecanoyl-[acyl-carrier protein]:malonyl-[acyl-carrier-protein] C-acyltransferase (decarboxylating) (rxn05344_c0), EC 2.3.1.179, 2.3.1.41
   H+ + Myristoyl-ACP + Malonyl-acyl-carrierprotein- → CO2 + 3-oxohexadecanoyl-acp + ACP  (cytosol)
   Genes: NZ_AP017305_1_3548703_3549665 or NZ_AP017305_1_521563_522789

25. butyryl-[acyl-carrier protein]:malonyl-[acyl-carrier-protein] C-acyltransferase (decarboxylating) (rxn05346_c0), EC 2.3.1.179, 2.3.1.41
   H+ + Butyryl-ACP + Malonyl-acyl-carrierprotein- → CO2 + 3-Oxohexanoyl-[acp] + ACP  (cytosol)
   Genes: NZ_AP017305_1_3548703_3549665 or NZ_AP017305_1_521563_522789

26. Decanoyl-[acyl-carrier protein]:malonyl-[acyl-carrier-protein] C-acyltransferase (decarboxylating) (rxn05348_c0), EC 2.3.1.179, 2.3.1.41
   H+ + Decanoyl-ACP + Malonyl-acyl-carrierprotein- → CO2 + 3-oxododecanoyl-acp + ACP  (cytosol)
   Genes: NZ_AP017305_1_3548703_3549665 or NZ_AP017305_1_521563_522789

27. Dodecanoyl-[acyl-carrier protein]: malonyl-CoA C-acyltransferase(decarboxylating, oxoacyl- and enoyl-reducing and thioester-hydrolysing) (rxn05355_c0), EC 1.3.1.39, 1.3.1.10
   H+ + NADPH + (2E)-Dodecenoyl-[acp] → NADP + Dodecanoyl-ACP  (cytosol)
   Genes: NZ_AP017305_1_5526281_5525523

28. dodecanoyl-[acyl-carrier-protein]:malonyl-[acyl-carrier-protein] C-acyltransferase (decarboxylating) (rxn05345_c0), EC 2.3.1.179, 2.3.1.41
   H+ + Dodecanoyl-ACP + Malonyl-acyl-carrierprotein- → CO2 + 3-oxotetradecanoyl-acp + ACP  (cytosol)
   Genes: NZ_AP017305_1_3548703_3549665 or NZ_AP017305_1_521563_522789

29. Dodecanoyl-[acyl-carrier-protein] hydrolase (rxn06556_c0), EC 3.1.2.21
   H2O + Dodecanoyl-ACP → H+ + ACP + ddca  (cytosol)
   Genes: NZ_AP017305_1_312287_314530 or NZ_AP017305_1_3843273_3845672 or NZ_AP017305_1_404205_401965 or NZ_AP017305_1_4783329_4780885 or NZ_AP017305_1_504174_506792

30. Acyl-[acyl-carrier protein]:NADP+ oxidoreductase (A-specific) (rxn05995_c0), EC 1.3.1.39, 1.3.1.10
   H+ + NADPH + trans-2,3-Dehydroacyl-[acyl-carrier protein] → NADP + Acyl-[acyl-carrier protein]  (cytosol)
   Genes: NZ_AP017305_1_5526281_5525523

31. (3R)-3-Hydroxypalmitoyl-[acyl-carrier protein] hydro-lyase (rxn06698_c0), EC 4.2.1.59, 4.2.1.58, 4.2.1.60, 4.2.1.61
   R-3-hydroxypalmitoyl-acyl-carrierprotein- ⇌ H2O + 2-Hexadecenoyl-[acyl-carrier protein]  (cytosol)

32. 3-oxoacyl-[acyl-carrier-protein] synthase (n-C12:1) (rxn07997_c0), EC 2.3.1.179, 2.3.1.41
   H+ + Malonyl-acyl-carrierprotein- + cis-dec-3-enoyl-[acyl-carrier protein] → CO2 + ACP + 3-oxo-cis-dodec-5-enoyl-[acyl-carrier protein]  (cytosol)
   Genes: NZ_AP017305_1_521563_522789

33. 3-oxoacyl-[acyl-carrier-protein] reductase (n-C12:1) (rxn07987_c0), EC 1.1.1.100
   H+ + NADPH + 3-oxo-cis-dodec-5-enoyl-[acyl-carrier protein] ⇌ NADP + (R)-3-hydroxy-cis-dodec-5-enoyl-[acyl-carrier protein]  (cytosol)
   Genes: NZ_AP017305_1_1519689_1518958

34. 3-hydroxyacyl-[acyl-carrier-protein] dehydratase (n-C12:1) (rxn07976_c0), EC 4.2.1.59, 4.2.1.58, 4.2.1.60, 4.2.1.61
   (R)-3-hydroxy-cis-dodec-5-enoyl-[acyl-carrier protein] → H2O + trans-3-cis-5-dodecenoyl-[acyl-carrier protein]  (cytosol)

35. 3-oxoacyl-[acyl-carrier-protein] synthase (n-C14:1) (rxn07998_c0), EC 2.3.1.179, 2.3.1.41
   H+ + Malonyl-acyl-carrierprotein- + cis-dodec-5-enoyl-[acyl-carrier protein] → CO2 + ACP + 3-oxo-cis-myristol-7-eoyl-[acyl-carrier protein]  (cytosol)
   Genes: NZ_AP017305_1_521563_522789

36. 3-oxoacyl-[acyl-carrier-protein] reductase (n-C14:1) (rxn07989_c0), EC 1.1.1.100
   H+ + NADPH + 3-oxo-cis-myristol-7-eoyl-[acyl-carrier protein] ⇌ NADP + (R)-3-hydroxy-cis-myristol-7-eoyl-[acyl-carrier protein]  (cytosol)
   Genes: NZ_AP017305_1_1519689_1518958

37. 3-hydroxyacyl-[acyl-carrier-protein] dehydratase (n-C14:1) (rxn07977_c0), EC 4.2.1.59, 4.2.1.58, 4.2.1.60, 4.2.1.61
   (R)-3-hydroxy-cis-myristol-7-eoyl-[acyl-carrier protein] → H2O + trans-3-cis-7-myristoleoyl-[acyl-carrier protein]  (cytosol)

38. 3-oxoacyl-[acyl-carrier-protein] synthase (n-C16:1) (rxn08000_c0), EC 2.3.1.179, 2.3.1.41
   H+ + Malonyl-acyl-carrierprotein- + Tetradecenoyl-ACP → CO2 + ACP + 3-oxo-cis-palm-9-eoyl-[acyl-carrier protein]  (cytosol)
   Genes: NZ_AP017305_1_521563_522789

39. 3-oxoacyl-[acyl-carrier-protein] reductase (n-C16:1) (rxn07991_c0), EC 1.1.1.100
   H+ + NADPH + 3-oxo-cis-palm-9-eoyl-[acyl-carrier protein] ⇌ NADP + (R)-3-hydroxy-cis-palm-9-eoyl-[acyl-carrier protein]  (cytosol)
   Genes: NZ_AP017305_1_1519689_1518958

40. 3-hydroxyacyl-[acyl-carrier-protein] dehydratase (n-C16:1) (rxn07978_c0), EC 4.2.1.59, 4.2.1.58, 4.2.1.60, 4.2.1.61
   (R)-3-hydroxy-cis-palm-9-eoyl-[acyl-carrier protein] → H2O + trans-3-cis-9-palmitoleoyl-[acyl-carrier protein]  (cytosol)

41. 3-oxoacyl-[acyl-carrier-protein] synthase (n-C18:1) (rxn08002_c0), EC 2.3.1.179, 2.3.1.41
   H+ + Malonyl-acyl-carrierprotein- + Hexadecenoyl-ACP → CO2 + ACP + 3-oxo-cis-vacc-11-enoyl-[acyl-carrier protein]  (cytosol)
   Genes: NZ_AP017305_1_521563_522789

42. 3-oxoacyl-[acyl-carrier-protein] reductase (n-C18:1) (rxn07993_c0), EC 1.1.1.100
   H+ + NADPH + 3-oxo-cis-vacc-11-enoyl-[acyl-carrier protein] ⇌ NADP + (R)-3-hydroxy-cis-vacc-11-enoyl-[acyl-carrier protein]  (cytosol)
   Genes: NZ_AP017305_1_1519689_1518958

43. 3-hydroxyacyl-[acyl-carrier-protein] dehydratase (n-C18:1) (rxn07980_c0), EC 4.2.1.59, 4.2.1.58, 4.2.1.60, 4.2.1.61
   (R)-3-hydroxy-cis-vacc-11-enoyl-[acyl-carrier protein] → H2O + trans-3-cis-11-vacceoyl-[acyl-carrier protein]  (cytosol)

44. fatty-acyl-ACP hydrolase (rxn08433_c0), EC 3.1.2.14
   H2O + Decanoyl-ACP → H+ + ACP + Decanoate  (cytosol)

45. fatty-acyl-ACP hydrolase (rxn08434_c0), EC 3.1.2.14
   H2O + Myristoyl-ACP → H+ + ACP + Myristic acid  (cytosol)

46. fatty-acyl-ACP hydrolase (rxn09456_c0), EC 3.1.2.14
   H2O + Octadecanoyl-ACP → H+ + ACP + ocdca  (cytosol)

47. b-ketoacyl synthetase (Iso-C14:0) (rxn13667_c0), EC 2.3.1.179, 2.3.1.41
   12 H+ + 8 NADPH + 4 Malonyl-acyl-carrierprotein- + Iso-C6:0 ACP → 4 H2O + 4 CO2 + 8 NADP + 4 ACP + Iso-C14:0 ACP  (cytosol)
   Genes: NZ_AP017305_1_521563_522789

48. b-ketoacyl synthetase (Iso-C15:0) (rxn13668_c0), EC 2.3.1.179, 2.3.1.41
   12 H+ + 8 NADPH + 4 Malonyl-acyl-carrierprotein- + Iso-C7:0 ACP → 4 H2O + 4 CO2 + 8 NADP + 4 ACP + iso-C15:0 ACP  (cytosol)
   Genes: NZ_AP017305_1_521563_522789

49. b-ketoacyl synthetase (C15:0) (rxn13669_c0), EC 2.3.1.179, 2.3.1.41
   15 H+ + 10 NADPH + 5 Malonyl-acyl-carrierprotein- + Fatty Acid (n-C5:0 ACP) → 5 H2O + 5 CO2 + 10 NADP + 5 ACP + pentadecanoyl-ACP (n-C15:0ACP)  (cytosol)
   Genes: NZ_AP017305_1_521563_522789

50. b-ketoacyl synthetase (Iso-C16:0) (rxn13671_c0), EC 2.3.1.179, 2.3.1.41
   15 H+ + 10 NADPH + 5 Malonyl-acyl-carrierprotein- + Iso-C6:0 ACP → 5 H2O + 5 CO2 + 10 NADP + 5 ACP + Iso-C16:0 ACP  (cytosol)
   Genes: NZ_AP017305_1_521563_522789

51. b-ketoacyl synthetase (C17:0) (rxn13673_c0), EC 2.3.1.179, 2.3.1.41
   18 H+ + 12 NADPH + 6 Malonyl-acyl-carrierprotein- + Fatty Acid (n-C5:0 ACP) → 6 H2O + 6 CO2 + 12 NADP + 6 ACP + heptadecanoyl-ACP (n-C17:0ACP)  (cytosol)
   Genes: NZ_AP017305_1_521563_522789

52. MALONYL-ACPDECARBOX-RXN (rxn27984_c0), EC 2.3.1.179, 2.3.1.41
   H+ + Malonyl-acyl-carrierprotein- → CO2 + Acetyl-ACP  (cytosol)
   Genes: NZ_AP017305_1_521563_522789

53. Acyl-[acyl-carrier-protein]:malonyl-[acyl-carrier-protein] C-acyltransferase (decarboxylating) (rxn05347_c0), EC 2.3.1.179, 2.3.1.41
   H+ + Malonyl-acyl-carrierprotein- + Acetyl-ACP → CO2 + Acetoacetyl-ACP + ACP  (cytosol)
   Genes: NZ_AP017305_1_3548703_3549665 or NZ_AP017305_1_521563_522789

54. RXN-9548 (rxn34724_c0), EC 3.1.2.14
   H2O + Stearoyl-[acyl-carrier protein] → H+ + ACP + ocdca  (cytosol)